Path2Models BMID000000142777: Phenylalanine metabolism
Organism: Yersinia pestis bv. Medievalis (strain Harbin 35)
12 reactions and 9 genes.
The model assigns no subsystems; reactions are grouped by the KEGG pathway of their KEGG reaction, so a group may be only a fragment of its pathway. Arrows are two-way because the pipeline did not curate directions.

- H(+) + L-phenylalanine <-> CO(2) + phenylethylamine in the intracellular. L-phenylalanine carboxy-lyase (phenylethylamine-forming) (EC 4.1.1.28, 4.1.1.53), encoded by YPC_3018.
- dioxygen + L-phenylalanine <-> CO(2) + 2-phenylacetamide in the intracellular. L-Phenylalanine:oxygen 2-oxidoreductase (decarboxylating) (EC 1.11.1.21, 1.11.1.7), encoded by YPC_3635.
- 2-oxoglutarate + L-phenylalanine <-> keto-phenylpyruvate + L-glutamate in the intracellular. L-Phenylalanine:2-oxoglutarate aminotransferase (EC 2.6.1.1, 2.6.1.24, 2.6.1.42, 2.6.1.5, 2.6.1.57, 2.6.1.58, 2.6.1.60, 2.6.1.7, 2.6.1.9), encoded by YPC_0682 or YPC_2603.
- H2O + D-phenylalanine zwitterion + an oxidized electron acceptor <-> NH4(+) + keto-phenylpyruvate + AH2 in the intracellular. D-phenylalanine:acceptor oxidoreductase (deaminating) (EC 1.4.99.1), encoded by YPC_2167.
- H2O + NAD(+) + L-phenylalanine <-> H(+) + NADH(2-) + NH4(+) + keto-phenylpyruvate in the intracellular. L-phenylalanine:NAD+ oxidoreductase (deaminating) (EC 1.4.1.20, 1.4.1.9), encoded by YPC_0682 or YPC_2603.
- H(+) + NADH(2-) + dioxygen + (2E)-3-phenylprop-2-enoate <-> (2E)-3-(cis-5,6-dihydroxycyclohexa-1,3-dien-1-yl)prop-2-enoate + NAD(+) in the intracellular. trans-cinnamate,NADH:oxygen oxidoreductase (2,3-hydroxylating) (EC 1.14.12.19), encoded by YPC_0874.
- H(+) + NADH(2-) + 3-phenylpropionate + dioxygen <-> 3-(cis-5,6-dihydroxycyclohexa-1,3-dienyl)propanoate + NAD(+) in the intracellular. 3-phenylpropanoate,NADH:oxygen oxidoreductase (2,3-hydroxylating) (EC 1.14.12.19), encoded by YPC_0874.
- H(+) + NADH(2-) + acetyl-CoA(4-) <-> CoA + acetaldehyde + NAD(+) in the intracellular. acetaldehyde:NAD+ oxidoreductase (CoA-acetylating) (EC 1.2.1.10), encoded by YPC_1802.
- H(+) + NADH(2-) + 3-oxoadipyl-CoA(5-) <-> 3-hydroxyadipyl-CoA + NAD(+) in the intracellular. (S)-3-hydroxyacyl-CoA:NAD+ oxidoreductase (EC 1.1.1.157, 1.1.1.35), encoded by YPC_0474 or YPC_1498.
- H2O + 2,3-didehydroadipoyl-CoA <-> 3-hydroxyadipyl-CoA in the intracellular. (3S)-3-hydroxyacyl-CoA hydro-lyase (EC 4.2.1.17), encoded by YPC_0474 or YPC_1498.
- H2O + dioxygen + L-phenylalanine <-> NH4(+) + keto-phenylpyruvate + hydrogen peroxide in the intracellular. L-Phenylalanine:oxygen oxidoreductase (deaminating) (EC 1.4.3.2), encoded by YPC_0682 or YPC_2603.
- pyruvate + L-phenylalanine <-> keto-phenylpyruvate + L-alanine zwitterion in the intracellular. L-phenylalanine:pyruvate aminotransferase (EC 2.6.1.58), encoded by YPC_0682 or YPC_2603.